One subsystem of Gut microbiome atlas model msp_0065, a genome-scale metabolic model of [Ruminococcus] sp. CAG:17 / Blautia sp. 2789STDY5608880 (metagenomic species pangenome msp_0065): 7 reactions.
The model file names no subsystems; reactions are grouped by the subsystem or pathway that their identifiers have in BiGG, VMH, KEGG or MetaCyc, so a group may be only a fragment of its pathway.

1. 2,5-Diamino-6-hydroxy-4-(5-phosphoribosylamino)-pyrimidine, EC 3.5.4.26
   H2O + H+ + 2,5-Diamino-6-(5'-phosphoribosylamino)-4-pyrimidineone => NH3 + 5-Amino-6--5-phosphoribosylaminouracil  (cytosol)

2. 5-amino-6-(5-phosphoribitylamino)uracil:NADP+ 1'-oxidoreductase, EC 1.1.1.193
   NADPH + H+ + 5-Amino-6--5-phosphoribosylaminouracil => NADP + 5-Amino-6--5-phosphoribitylaminouracil  (cytosol)

3. pyrimidine phosphatase, EC 3.1.3.-
   H2O + 5-Amino-6--5-phosphoribitylaminouracil => Phosphate + H+ + 4--1-D-Ribitylamino-5-aminouracil  (cytosol)

4. 6,7-Dimethyl-8-(1-D-ribityl)lumazine:6,7-dimethyl-8-(1-D-ribityl), EC 2.5.1.9
   4--1-D-Ribitylamino-5-aminouracil + 3-4-dihydroxy-2-butanone4-phosphate <=> 2 H2O + Phosphate + H+ + 6-7-Dimethyl-8--1-D-ribityllumazine  (cytosol)

5. ATP:FMN adenylyltransferase, EC 2.7.7.2
   ATP + FMN => PPi + FAD  (cytosol)

6. Riboflavin-5-phosphate phosphohydrolase (acid optimum), EC 3.1.3.2
   H2O + FMN => Phosphate + H+ + Riboflavin  (cytosol)

7. ATP:riboflavin 5'-phosphotransferase, EC 2.7.1.26
   ATP + Riboflavin => ADP + FMN  (cytosol)

Subsystem: Riboflavin metabolism